SRR9221997.asm1 (Gibbons-Lab/2021_microbiome_course_data): Reactions with no subsystem
Organism: an organism or community that the file does not name
34 reactions and 19 genes.

- NADH + Phenylacetaldehyde <-> NAD+ + Phenylethyl alcohol in the cytosol. Aryl alcohol dehydrogenase, no gene assigned.
- N6 Acetyl LL 2 6 diaminoheptanedioate + H2O + H+ -> LL-2,6-Diaminoheptanedioate + Acetate in the cytosol. Acetyl diaminopimelate deacetylase, encoded by k141_160_5.
- 5-amino-1-(5-phospho-D-ribosyl)imidazole + ATP + CO2 + H2O -> 5-Carboxyamino-1-(5-phospho-D-ribosyl)imidazole + ADP + 2 H+ + Phosphate in the cytosol. Phosphoribosylaminoimidazole carboxylase, encoded by k141_42_28.
- 5-Carboxyamino-1-(5-phospho-D-ribosyl)imidazole -> 5-amino-1-(5-phospho-D-ribosyl)imidazole-4-carboxylate in the cytosol. Phosphoribosylaminoimidazole carboxymutase, encoded by k141_42_29.
- Chorismate + Ammonia -> Anthranilate + H2O + Pyruvate in the cytosol. Anthranilate synthase (NH3), encoded by k141_42_46.
- L-Aspartate + H2O + O2 -> Hydrogen peroxide + H+ + Ammonia + Oxaloacetate in the cytosol. L-aspartate oxidase (deaminating; oxaloacetate), encoded by k141_143_6.
- ATP + Ammonia + UTP -> ADP + CTP + H+ + Phosphate in the cytosol. CTP synthase (NH3), encoded by k141_161_25.
- 0.000223 10-Formyltetrahydrofolate + 0.513689 L-Alanine + 0.000223 S-Adenosyl-L-methionine + 0.295792 L-Arginine + 0.241055 L-Asparagine + 0.241055 L-Aspartate + 54.1248 ATP + 0.005205 Calcium + 0.005205 Chloride + 0.000576 CoA + 0.0001 Co2+ + 0.133508 CTP + 0.000709 Copper + 0.09158 L-Cysteine + 0.026166 DATP + 0.027017 DCTP + 0.027017 DGTP + 0.026166 DTTP + 0.000223 FAD + 0.006715 Fe2+ + 0.007808 Iron (Fe3+) + 0.26316 L-Glutamine + 0.26316 L-Glutamate + 0.612638 Glycine + 0.215096 GTP + 48.6015 H2O + 0.094738 L-Histidine + 0.290529 L-Isoleucine + 0.195193 Potassium + 0.450531 L-Leucine + 0.343161 L-Lysine + 0.153686 L-Methionine + 0.008675 Magnesium + 0.000223 5,10-Methylenetetrahydrofolate + 0.000691 Manganese + 0.0001 Menaquinol 8 + 0.001831 NAD+ + 0.000447 NADP+ + 0.185265 L-Phenylalanine + 0.221055 L-Proline + 0.000223 Pyridoxal 5'-phosphate + 0.000223 Riboflavin C17H20N4O6 + 0.215792 L-Serine + 0.004338 Sulfate + 0.000223 5,6,7,8-Tetrahydrofolate + 0.000223 Thiamine diphosphate + 0.253687 L-Threonine + 0.056843 L-Tryptophan + 0.137896 L-Tyrosine + 0.1 Undecaprenyl-diphospho-N-acetylmuramoyl-(N-acetylglucosamine)-L-ala-D-glu-meso-2,6-diaminopimeloyl-D-ala-D-ala + 0.144104 UTP + 0.423162 L-Valine + 0.000341 Zinc -> 53.95 ADP + 53.95 H+ + 53.9457 Phosphate + 0.773903 Diphosphate in the cytosol. Biomass reaction, no gene assigned.
- Flavodoxin (oxidized) - obsolete + H+ + NADPH -> Flavodoxin (reduced) - obsolete + NADP+ in the cytosol. Flavodoxin reductase (NADPH) (EC 1.19.1.1), encoded by k141_166_73. KEGG R11485; MetaNetX MNXR99598.
- Fumarate + H+ + NADH -> NAD+ + Succinate in the cytosol. Fumarate reductase NADH, encoded by k141_15_2.
- D-Galactose <-> Alpha D galactose in the cytosol. Aldose 1 epimerase, no gene assigned.
- Alpha D galactose + ATP -> ADP + Alpha-D-Galactose 1-phosphate + H+ in the cytosol. Galactokinase, encoded by k141_42_85.
- ATP + L-Glutamate + Ammonia -> ADP + L-Glutamine + Phosphate in the cytosol. Glutamine synthetase, encoded by k141_46_36.
- ATP + L-Glutamate + TRNA (Glu) -> AMP + L-Glutamyl-tRNA(Glu) + Diphosphate in the cytosol. Glutamyl tRNA synthetase, encoded by k141_67_1.
- Glutaredoxin (oxidized) + 2 Reduced glutathione -> Glutaredoxin (reduced) + Oxidized glutathione in the cytosol. Glutaredoxin reductase (EC 1.8.4.2), no gene assigned. MetaNetX MNXR100431.
- L-Histidinol + NAD+ -> 2 H+ + L-Histidinal + NADH in the cytosol. Histidinol dehydrogenase, encoded by k141_187_16.
- H2O + L-Histidinal + NAD+ -> H+ + L-Histidine + NADH in the cytosol. Histidinal dehydrogenase, encoded by k141_187_16.
- 2-C-methyl-D-erythritol 2,4-cyclodiphosphate + 2 Reduced ferredoxin + H+ -> 2 Oxidized ferredoxin + 1-hydroxy-2-methyl-2-(E)-butenyl 4-diphosphate + H2O in the cytosol. 2C-methyl-D-erythritol 2,4 cyclodiphosphate dehydratase (FRDX), no gene assigned.
- Hydrogen peroxide + H+ + NADH -> 2 H2O + NAD+ in the cytosol. NADH peroxidase (EC 1.11.1.1), encoded by k141_64_13. Rhea 18509, 18510; KEGG R00090; MetaNetX MNXR101879.
- H+ + NADH + O2 -> Hydrogen peroxide + NAD+ in the cytosol. NADH oxidase (EC 1.6.3.1, 1.6.3.3), encoded by k141_64_10. Rhea 11264, 11265; KEGG R07171; MetaNetX MNXR102010.
- GTP + Thymidine -> DTMP + GDP + H+ in the cytosol. Thymidine kinase GTPThymidine, encoded by k141_47_36.
- C'-(3-Indolyl)-glycerol 3-phosphate -> Glyceraldehyde 3-phosphate + Indole in the cytosol. Tryptophan synthase, encoded by k141_42_41 and k141_42_42.
- Indole + L-Serine <-> H2O + L-Tryptophan in the cytosol. Tryptophan synthase, encoded by k141_42_41 and k141_42_42.
- Indolepyruvate + L-Phenylalanine <-> Phenylpyruvate + L-Tryptophan in the cytosol. Aromatic amino acid aminotransferase phenylalanine, encoded by k141_183_43.
- 4-Methyl-2-oxopentanoate + L-Phenylalanine <-> L-Leucine + Phenylpyruvate in the cytosol. Aromatic amino acid aminotransferase phenylalanine, encoded by k141_183_43.
- 4-Methyl-2-oxopentanoate + L-Tryptophan <-> Indolepyruvate + L-Leucine in the cytosol. Aromatic amino acid aminotransferase tryptophan, encoded by k141_183_43.
- (S)-3-Methyl-2-oxopentanoate + L-Tryptophan <-> L-Isoleucine + Indolepyruvate in the cytosol. Aromatic amino acid aminotransferase tryptophan, encoded by k141_183_43.
- (S)-3-Methyl-2-oxopentanoate + L-Phenylalanine <-> L-Isoleucine + Phenylpyruvate in the cytosol. Aromatic amino acid aminotransferase phenylalanine, encoded by k141_183_43.
- (S)-3-Methyl-2-oxopentanoate + L-Tyrosine <-> 3-(4-Hydroxyphenyl)pyruvate + L-Isoleucine in the cytosol. Aromatic amino acid aminotransferase tyrosine, encoded by k141_183_43.
- 4-Methyl-2-oxopentanoate + L-Tyrosine <-> 3-(4-Hydroxyphenyl)pyruvate + L-Leucine in the cytosol. Aromatic amino acid aminotransferase tyrosine, encoded by k141_183_43.
- Phenylpyruvate + L-Tyrosine <-> 3-(4-Hydroxyphenyl)pyruvate + L-Phenylalanine in the cytosol. Aromatic amino acid aminotransferase tyrosine, encoded by k141_183_43.
- Indolepyruvate + L-Tyrosine <-> 3-(4-Hydroxyphenyl)pyruvate + L-Tryptophan in the cytosol. Aromatic amino acid aminotransferase tyrosine, encoded by k141_183_43.
- O2 + L-Phenylalanine -> CO2 + H2O + 2 Phenylacetamide in the cytosol. L-phenylalanine oxidoreductase (decarboxylating), no gene assigned.
- H2O + 2 Phenylacetamide -> H+ + Ammonia + Phenylacetic acid in the cytosol. Amidase, encoded by k141_161_49.